One subsystem of 521006.8 (emmamglass/PATHGENN), a genome-scale metabolic model of Neisseria gonorrhoeae NCCP11945: 9 reactions and 8 genes.
The model file names no subsystems; reactions are grouped by the subsystem or pathway that their identifiers have in BiGG, VMH, KEGG or MetaCyc, so a group may be only a fragment of its pathway.
Identifiers like ngk:NGK_2475 are KEGG genes, often of other species, which seem to stand in for this genome's matching genes.

1. 1-Deoxy-D-xylulose-5-phosphate isomeroreductase, EC 1.1.1.267
   2-C-methyl-D-erythritol4-phosphate + NADP ⇌ 1-deoxy-D-xylulose5-phosphate + NADPH + H+  (cytosol)
   Genes: ngk:NGK_2475

2. (E)-4-hydroxy-3-methylbut-2-en-1-yl-diphosphate:oxidized ferredoxin, EC 1.17.7.1
   2-C-methyl-D-erythritol2-4-cyclodiphosphate + 2 H+ + 2 Reducedferredoxin ⇌ H2O + 1-Hydroxy-2-methyl-2-butenyl 4-diphosphate + 2 Oxidizedferredoxin  (cytosol)
   Genes: ngo:NGO0594

3. (E)-4-hydroxy-3-methylbut-2-en-1-yl diphosphate reductase, EC 1.17.1.2
   1-Hydroxy-2-methyl-2-butenyl 4-diphosphate + NADH + H+ → DMAPP + H2O + NAD  (cytosol)
   Genes: ngo:NGO0072 or sth:STH1670

4. (2E,6E)-farnesyl diphosphate synthetase, EC 2.5.1.1
   Isopentenyldiphosphate + DMAPP → PPi + H+ + Geranyldiphosphate  (cytosol)
   Genes: ngk:NGK_2134

5. (2E,6E)-farnesyl diphosphate synthase, EC 2.5.1.10
   Geranyldiphosphate + Isopentenyldiphosphate → Farnesyldiphosphate + PPi + H+  (cytosol)
   Genes: ngk:NGK_2134

6. (2E,6E)-Farnesyl-Diphosphate:Isopentenyl-Diphosphate Farnesyltranstransferase (Adding 5 Isopentenyl Units), EC 2.5.1.90
   5 Isopentenyldiphosphate + Farnesyldiphosphate → 5 PPi + 5 H+ + Farnesylfarnesylgeraniol  (cytosol)
   Genes: ngo:NGO1675

7. (E)-4-hydroxy-3-methylbut-2-en-1-yl diphosphate reductase, EC 1.17.1.2
   NADPH + H+ + 1-Hydroxy-2-methyl-2-butenyl 4-diphosphate → Isopentenyldiphosphate + H2O + NADP  (cytosol)
   Genes: ngo:NGO0072 or sth:STH1670

8. Di-Trans,Poly-Cis-Decaprenyl-Diphosphate:Isopentenyl-Diphosphate, EC 2.5.1.31
   trans,trans,cis-Geranylgeranyl diphosphate + 7 Isopentenyldiphosphate → 7 PPi + 7 H+ + Bactoprenyl diphosphate  (cytosol)
   Genes: ngo:NGO1797

9. Cdp-Me Kinase, EC 2.7.1.148
   4--cytidine5-diphospho-2-C-methyl-D-erythritol + ATP ⇌ 2-phospho-4--cytidine5-diphospho-2-C-methyl-D-erythritol + ADP + H+  (cytosol)
   Genes: ngk:NGK_0610

Genes: ngo:NGO0072, sth:STH1670, ngk:NGK_2134, ngo:NGO1797, ngk:NGK_2475, ngo:NGO0594, ngo:NGO1675, ngk:NGK_0610

Subsystem: Terpenoid backbone biosynthesis